pairedModel_Lacto_Akker (LikeScience/finding-community-objective-functions): Reactions with no subsystem (part 7 of 9)
Organism: an organism or community that the file does not name
2520 reactions.

1721. HMPK2:A_muciniphila
   ctp_c:A_muciniphila + 4ahmmp_c:A_muciniphila -> h_c:A_muciniphila + 4ampm_c:A_muciniphila + cdp_c:A_muciniphila

1722. RNDR3:A_muciniphila
   trdrd_c:A_muciniphila + cdp_c:A_muciniphila -> h2o_c:A_muciniphila + trdox_c:A_muciniphila + dcdp_c:A_muciniphila

1723. CU2abcpp:A_muciniphila
   atp_c:A_muciniphila + h2o_c:A_muciniphila + cu2_c:A_muciniphila -> adp_c:A_muciniphila + pi_c:A_muciniphila + h_c:A_muciniphila + cu2_p:A_muciniphila

1724. CU2tex:A_muciniphila
   cu2_e:A_muciniphila <-> cu2_p:A_muciniphila

1725. CU2tpp:A_muciniphila
   cu2_p:A_muciniphila -> cu2_c:A_muciniphila

1726. Cut1:A_muciniphila
   atp_c:A_muciniphila + h2o_c:A_muciniphila + cu2_c:A_muciniphila -> adp_c:A_muciniphila + pi_c:A_muciniphila + h_c:A_muciniphila + cu2_e:A_muciniphila

1727. EAR100x:A_muciniphila
   h_c:A_muciniphila + nadh_c:A_muciniphila + tdec2eACP_c:A_muciniphila -> nad_c:A_muciniphila + dcaACP_c:A_muciniphila

1728. FA100ACPHi:A_muciniphila
   h2o_c:A_muciniphila + dcaACP_c:A_muciniphila -> h_c:A_muciniphila + ACP_c:A_muciniphila + dca_c:A_muciniphila

1729. EAR100y:A_muciniphila
   h_c:A_muciniphila + nadph_c:A_muciniphila + tdec2eACP_c:A_muciniphila -> nadp_c:A_muciniphila + dcaACP_c:A_muciniphila

1730. HSDy:A_muciniphila
   nadp_c:A_muciniphila + hom__L_c:A_muciniphila <-> h_c:A_muciniphila + nadph_c:A_muciniphila + aspsa_c:A_muciniphila

1731. DHDPS:A_muciniphila
   pyr_c:A_muciniphila + aspsa_c:A_muciniphila -> 2 h2o_c:A_muciniphila + h_c:A_muciniphila + 23dhdp_c:A_muciniphila

1732. CYSDS:A_muciniphila
   h2o_c:A_muciniphila + cys__L_c:A_muciniphila -> nh4_c:A_muciniphila + pyr_c:A_muciniphila + h2s_c:A_muciniphila

1733. BTS3r:A_muciniphila
   dtbt_c:A_muciniphila + 2 s_c:A_muciniphila <-> h2s_c:A_muciniphila + btn_c:A_muciniphila

1734. CYSS:A_muciniphila
   acser_c:A_muciniphila + h2s_c:A_muciniphila -> h_c:A_muciniphila + cys__L_c:A_muciniphila + ac_c:A_muciniphila

1735. CYStpp:A_muciniphila
   cys__L_c:A_muciniphila -> cys__L_p:A_muciniphila

1736. CYStex:A_muciniphila
   cys__L_e:A_muciniphila <-> cys__L_p:A_muciniphila

1737. ICYSDS:A_muciniphila
   cys__L_c:A_muciniphila + iscs_c:A_muciniphila -> ala__L_c:A_muciniphila + iscssh_c:A_muciniphila

1738. UAMAS:A_muciniphila
   atp_c:A_muciniphila + ala__L_c:A_muciniphila + uamr_c:A_muciniphila -> adp_c:A_muciniphila + pi_c:A_muciniphila + h_c:A_muciniphila + uama_c:A_muciniphila

1739. EAR120x:A_muciniphila
   h_c:A_muciniphila + nadh_c:A_muciniphila + tddec2eACP_c:A_muciniphila -> nad_c:A_muciniphila + ddcaACP_c:A_muciniphila

1740. AGPAT120:A_muciniphila
   ddcaACP_c:A_muciniphila + 1ddecg3p_c:A_muciniphila -> ACP_c:A_muciniphila + pa120_c:A_muciniphila

1741. PA120abcpp:A_muciniphila
   atp_c:A_muciniphila + h2o_c:A_muciniphila + pa120_c:A_muciniphila -> adp_c:A_muciniphila + pi_c:A_muciniphila + h_c:A_muciniphila + pa120_p:A_muciniphila

1742. EAR120y:A_muciniphila
   h_c:A_muciniphila + nadph_c:A_muciniphila + tddec2eACP_c:A_muciniphila -> nadp_c:A_muciniphila + ddcaACP_c:A_muciniphila

1743. EDTXS1:A_muciniphila
   ddcaACP_c:A_muciniphila + kdo2lipid4_c:A_muciniphila -> ACP_c:A_muciniphila + kdo2lipid4L_c:A_muciniphila

1744. EDTXS2:A_muciniphila
   myrsACP_c:A_muciniphila + kdo2lipid4L_c:A_muciniphila -> ACP_c:A_muciniphila + lipa_c:A_muciniphila

1745. HEPT1:A_muciniphila
   adphep_LD_c:A_muciniphila + lipa_c:A_muciniphila -> adp_c:A_muciniphila + h_c:A_muciniphila + hlipa_c:A_muciniphila

1746. EAR121x:A_muciniphila
   h_c:A_muciniphila + nadh_c:A_muciniphila + t3c5ddeceACP_c:A_muciniphila -> nad_c:A_muciniphila + cddec5eACP_c:A_muciniphila

1747. GLTPD:A_muciniphila
   nad_c:A_muciniphila + galt1p_c:A_muciniphila <-> h_c:A_muciniphila + nadh_c:A_muciniphila + tag6p__D_c:A_muciniphila

1748. EAR121y:A_muciniphila
   h_c:A_muciniphila + nadph_c:A_muciniphila + t3c5ddeceACP_c:A_muciniphila -> nadp_c:A_muciniphila + cddec5eACP_c:A_muciniphila

1749. HYDFDN2r:A_muciniphila
   nadp_c:A_muciniphila + 2 h2_c:A_muciniphila + fdxo_42_c:A_muciniphila <-> 3 h_c:A_muciniphila + nadph_c:A_muciniphila + fdxr_42_c:A_muciniphila

1750. EAR140x:A_muciniphila
   h_c:A_muciniphila + nadh_c:A_muciniphila + tmrs2eACP_c:A_muciniphila -> nad_c:A_muciniphila + myrsACP_c:A_muciniphila

1751. EDTXS2N:A_muciniphila
   myrsACP_c:A_muciniphila + kdo2lipid4Ln_c:A_muciniphila -> ACP_c:A_muciniphila + lipan_c:A_muciniphila

1752. HEPT1N:A_muciniphila
   adphep_LD_c:A_muciniphila + lipan_c:A_muciniphila -> adp_c:A_muciniphila + h_c:A_muciniphila + hlipan_c:A_muciniphila

1753. EAR140y:A_muciniphila
   h_c:A_muciniphila + nadph_c:A_muciniphila + tmrs2eACP_c:A_muciniphila -> nadp_c:A_muciniphila + myrsACP_c:A_muciniphila

1754. INOSR:A_muciniphila
   nadp_c:A_muciniphila + inost_c:A_muciniphila <-> h_c:A_muciniphila + nadph_c:A_muciniphila + 2ins_c:A_muciniphila

1755. INSCR:A_muciniphila
   atp_c:A_muciniphila + 2ins_c:A_muciniphila -> adp_c:A_muciniphila + 2 h_c:A_muciniphila + msa_c:A_muciniphila + dhap_c:A_muciniphila

1756. QULNS:A_muciniphila
   dhap_c:A_muciniphila + iasp_c:A_muciniphila -> pi_c:A_muciniphila + 2 h2o_c:A_muciniphila + quln_c:A_muciniphila

1757. CYSTL:A_muciniphila
   h2o_c:A_muciniphila + cyst__L_c:A_muciniphila -> nh4_c:A_muciniphila + pyr_c:A_muciniphila + hcys__L_c:A_muciniphila

1758. METS_1:A_muciniphila
   5mthf_c:A_muciniphila + hcys__L_c:A_muciniphila -> met__L_c:A_muciniphila + thf_c:A_muciniphila

1759. METAT:A_muciniphila
   atp_c:A_muciniphila + h2o_c:A_muciniphila + met__L_c:A_muciniphila -> pi_c:A_muciniphila + ppi_c:A_muciniphila + amet_c:A_muciniphila

1760. BTS4:A_muciniphila
   amet_c:A_muciniphila + dtbt_c:A_muciniphila + s_c:A_muciniphila -> h_c:A_muciniphila + dad_5_c:A_muciniphila + met__L_c:A_muciniphila + btn_c:A_muciniphila

1761. EAR141x:A_muciniphila
   h_c:A_muciniphila + nadh_c:A_muciniphila + t3c7mrseACP_c:A_muciniphila -> nad_c:A_muciniphila + tdeACP_c:A_muciniphila

1762. HISTD:A_muciniphila
   h2o_c:A_muciniphila + 2 nad_c:A_muciniphila + histd_c:A_muciniphila -> 3 h_c:A_muciniphila + 2 nadh_c:A_muciniphila + his__L_c:A_muciniphila

1763. EAR141y:A_muciniphila
   h_c:A_muciniphila + nadph_c:A_muciniphila + t3c7mrseACP_c:A_muciniphila -> nadp_c:A_muciniphila + tdeACP_c:A_muciniphila

1764. ME2:A_muciniphila
   nadp_c:A_muciniphila + mal__L_c:A_muciniphila -> nadph_c:A_muciniphila + pyr_c:A_muciniphila + co2_c:A_muciniphila

1765. CPPPGOAN2:A_muciniphila
   2 nadph_c:A_muciniphila + 2 amet_c:A_muciniphila + 2 fdxo_42_c:A_muciniphila + cpppg3_c:A_muciniphila -> 2 h_c:A_muciniphila + 2 nadp_c:A_muciniphila + 2 co2_c:A_muciniphila + 2 fdxr_42_c:A_muciniphila + 2 dad_5_c:A_muciniphila + 2 met__L_c:A_muciniphila + pppg9_c:A_muciniphila

1766. EAR160x:A_muciniphila
   h_c:A_muciniphila + nadh_c:A_muciniphila + tpalm2eACP_c:A_muciniphila -> nad_c:A_muciniphila + palmACP_c:A_muciniphila

1767. HMPSCD:A_muciniphila
   nad_c:A_muciniphila + hmpscoa_c:A_muciniphila <-> h_c:A_muciniphila + nadh_c:A_muciniphila + sbzcoa_c:A_muciniphila

1768. EAR160y:A_muciniphila
   h_c:A_muciniphila + nadph_c:A_muciniphila + tpalm2eACP_c:A_muciniphila -> nadp_c:A_muciniphila + palmACP_c:A_muciniphila

1769. MTHFD:A_muciniphila
   nadp_c:A_muciniphila + mlthf_c:A_muciniphila <-> nadph_c:A_muciniphila + methf_c:A_muciniphila

1770. MTHFC:A_muciniphila
   h2o_c:A_muciniphila + methf_c:A_muciniphila <-> 10fthf_c:A_muciniphila + h_c:A_muciniphila

1771. EAR161x:A_muciniphila
   h_c:A_muciniphila + nadh_c:A_muciniphila + t3c9palmeACP_c:A_muciniphila -> nad_c:A_muciniphila + hdeACP_c:A_muciniphila

1772. G3PAT161:A_muciniphila
   hdeACP_c:A_muciniphila + glyc3p_c:A_muciniphila -> ACP_c:A_muciniphila + 1hdec9eg3p_c:A_muciniphila

1773. HSDx:A_muciniphila
   nad_c:A_muciniphila + hom__L_c:A_muciniphila <-> h_c:A_muciniphila + nadh_c:A_muciniphila + aspsa_c:A_muciniphila

1774. EAR161y:A_muciniphila
   h_c:A_muciniphila + nadph_c:A_muciniphila + t3c9palmeACP_c:A_muciniphila -> nadp_c:A_muciniphila + hdeACP_c:A_muciniphila

1775. SHK3Dr:A_muciniphila
   h_c:A_muciniphila + nadph_c:A_muciniphila + 3dhsk_c:A_muciniphila <-> nadp_c:A_muciniphila + skm_c:A_muciniphila

1776. SSCOARy:A_muciniphila
   h_c:A_muciniphila + nadph_c:A_muciniphila + succoa_c:A_muciniphila <-> coa_c:A_muciniphila + nadp_c:A_muciniphila + sucsal_c:A_muciniphila

1777. MMSAD3:A_muciniphila
   nad_c:A_muciniphila + coa_c:A_muciniphila + msa_c:A_muciniphila -> nadh_c:A_muciniphila + co2_c:A_muciniphila + accoa_c:A_muciniphila

1778. KAS15:A_muciniphila
   h_c:A_muciniphila + malACP_c:A_muciniphila + accoa_c:A_muciniphila -> coa_c:A_muciniphila + co2_c:A_muciniphila + actACP_c:A_muciniphila

1779. PDH:A_muciniphila
   nad_c:A_muciniphila + coa_c:A_muciniphila + pyr_c:A_muciniphila -> nadh_c:A_muciniphila + co2_c:A_muciniphila + accoa_c:A_muciniphila

1780. OACT:A_muciniphila
   accoa_c:A_muciniphila + udcpo4_c:A_muciniphila -> coa_c:A_muciniphila + udcpo5_c:A_muciniphila

1781. PDHbr:A_muciniphila
   coa_c:A_muciniphila + adhlam_c:A_muciniphila <-> accoa_c:A_muciniphila + dhlam_c:A_muciniphila

1782. SERAT:A_muciniphila
   accoa_c:A_muciniphila + ser__L_c:A_muciniphila <-> coa_c:A_muciniphila + acser_c:A_muciniphila

1783. PFL:A_muciniphila
   coa_c:A_muciniphila + pyr_c:A_muciniphila -> accoa_c:A_muciniphila + for_c:A_muciniphila

1784. THPAT:A_muciniphila
   h2o_c:A_muciniphila + accoa_c:A_muciniphila + thdp_c:A_muciniphila -> coa_c:A_muciniphila + nal2a6o_c:A_muciniphila

1785. POR:A_muciniphila
   coa_c:A_muciniphila + pyr_c:A_muciniphila + fdxo_42_c:A_muciniphila -> h_c:A_muciniphila + co2_c:A_muciniphila + accoa_c:A_muciniphila + fdxr_42_c:A_muciniphila

1786. EAR180x:A_muciniphila
   h_c:A_muciniphila + nadh_c:A_muciniphila + toctd2eACP_c:A_muciniphila -> nad_c:A_muciniphila + ocdcaACP_c:A_muciniphila

1787. ILEDHr:A_muciniphila
   h2o_c:A_muciniphila + nad_c:A_muciniphila + ile__L_c:A_muciniphila <-> nh4_c:A_muciniphila + h_c:A_muciniphila + nadh_c:A_muciniphila + 2o3mpt_c:A_muciniphila

1788. EAR180y:A_muciniphila
   h_c:A_muciniphila + nadph_c:A_muciniphila + toctd2eACP_c:A_muciniphila -> nadp_c:A_muciniphila + ocdcaACP_c:A_muciniphila

1789. TDPDRRr:A_muciniphila
   nadp_c:A_muciniphila + dtdprmn_c:A_muciniphila <-> h_c:A_muciniphila + nadph_c:A_muciniphila + dtdp4d6dm_c:A_muciniphila

1790. EAR181x:A_muciniphila
   h_c:A_muciniphila + nadh_c:A_muciniphila + t3c11vaceACP_c:A_muciniphila -> nad_c:A_muciniphila + octeACP_c:A_muciniphila

1791. IMPD:A_muciniphila
   h2o_c:A_muciniphila + nad_c:A_muciniphila + imp_c:A_muciniphila -> h_c:A_muciniphila + nadh_c:A_muciniphila + xmp_c:A_muciniphila

1792. EAR181y:A_muciniphila
   h_c:A_muciniphila + nadph_c:A_muciniphila + t3c11vaceACP_c:A_muciniphila -> nadp_c:A_muciniphila + octeACP_c:A_muciniphila

1793. AGPAT181:A_muciniphila
   octeACP_c:A_muciniphila + 1odec11eg3p_c:A_muciniphila -> ACP_c:A_muciniphila + pa181_c:A_muciniphila

1794. PA181abcpp:A_muciniphila
   atp_c:A_muciniphila + h2o_c:A_muciniphila + pa181_c:A_muciniphila -> adp_c:A_muciniphila + pi_c:A_muciniphila + h_c:A_muciniphila + pa181_p:A_muciniphila

1795. EAR40y:A_muciniphila
   h_c:A_muciniphila + nadph_c:A_muciniphila + but2eACP_c:A_muciniphila -> nadp_c:A_muciniphila + butACP_c:A_muciniphila

1796. EAR60x:A_muciniphila
   h_c:A_muciniphila + nadh_c:A_muciniphila + thex2eACP_c:A_muciniphila -> nad_c:A_muciniphila + hexACP_c:A_muciniphila

1797. IPMD:A_muciniphila
   nad_c:A_muciniphila + 3c2hmp_c:A_muciniphila -> h_c:A_muciniphila + nadh_c:A_muciniphila + 3c4mop_c:A_muciniphila

1798. OMCDC:A_muciniphila
   h_c:A_muciniphila + 3c4mop_c:A_muciniphila -> co2_c:A_muciniphila + 4mop_c:A_muciniphila

1799. EAR60y:A_muciniphila
   h_c:A_muciniphila + nadph_c:A_muciniphila + thex2eACP_c:A_muciniphila -> nadp_c:A_muciniphila + hexACP_c:A_muciniphila

1800. EAR80x:A_muciniphila
   h_c:A_muciniphila + nadh_c:A_muciniphila + toct2eACP_c:A_muciniphila -> nad_c:A_muciniphila + ocACP_c:A_muciniphila

1801. LALDO:A_muciniphila
   nad_c:A_muciniphila + lald__D_c:A_muciniphila + gthrd_c:A_muciniphila <-> h_c:A_muciniphila + nadh_c:A_muciniphila + lgt__S_c:A_muciniphila

1802. EAR80y:A_muciniphila
   h_c:A_muciniphila + nadph_c:A_muciniphila + toct2eACP_c:A_muciniphila -> nadp_c:A_muciniphila + ocACP_c:A_muciniphila

1803. LIPOCT:A_muciniphila
   h_c:A_muciniphila + ocACP_c:A_muciniphila -> ACP_c:A_muciniphila + octapb_c:A_muciniphila

1804. LIPOS:A_muciniphila
   h_c:A_muciniphila + nad_c:A_muciniphila + 2 amet_c:A_muciniphila + 4fe4s_c:A_muciniphila + octapb_c:A_muciniphila -> nadh_c:A_muciniphila + 2 dad_5_c:A_muciniphila + 2 met__L_c:A_muciniphila + 2 fe2_c:A_muciniphila + 2fe2s_c:A_muciniphila + lipopb_c:A_muciniphila

1805. BTS5:A_muciniphila
   amet_c:A_muciniphila + dtbt_c:A_muciniphila + 2fe2s_c:A_muciniphila -> h_c:A_muciniphila + dad_5_c:A_muciniphila + met__L_c:A_muciniphila + btn_c:A_muciniphila + 2fe1s_c:A_muciniphila

1806. S2FE2SR:A_muciniphila
   atp_c:A_muciniphila + h2o_c:A_muciniphila + 2fe1s_c:A_muciniphila + sufbcd_c:A_muciniphila + sufsesh_c:A_muciniphila -> adp_c:A_muciniphila + pi_c:A_muciniphila + 5 h_c:A_muciniphila + sufbcd_2fe2s_c:A_muciniphila + sufse_c:A_muciniphila

1807. FLVRx:A_muciniphila
   h_c:A_muciniphila + nadh_c:A_muciniphila + ribflv_c:A_muciniphila -> nad_c:A_muciniphila + rbflvrd_c:A_muciniphila

1808. LCADi:A_muciniphila
   h2o_c:A_muciniphila + nad_c:A_muciniphila + lald__L_c:A_muciniphila -> 2 h_c:A_muciniphila + nadh_c:A_muciniphila + lac__L_c:A_muciniphila

1809. FMNRx:A_muciniphila
   h_c:A_muciniphila + nadh_c:A_muciniphila + fmn_c:A_muciniphila -> nad_c:A_muciniphila + fmnh2_c:A_muciniphila

1810. FDMO:A_muciniphila
   o2_c:A_muciniphila + fmnh2_c:A_muciniphila + isetac_c:A_muciniphila -> h2o_c:A_muciniphila + h_c:A_muciniphila + so3_c:A_muciniphila + fmn_c:A_muciniphila + gcald_c:A_muciniphila

1811. DHNPA2r:A_muciniphila
   dhnpt_c:A_muciniphila <-> gcald_c:A_muciniphila + 6hmhpt_c:A_muciniphila

1812. HPPK2:A_muciniphila
   atp_c:A_muciniphila + 6hmhpt_c:A_muciniphila -> h_c:A_muciniphila + amp_c:A_muciniphila + 6hmhptpp_c:A_muciniphila

1813. FOMETRi:A_muciniphila
   h_c:A_muciniphila + 5fthf_c:A_muciniphila -> h2o_c:A_muciniphila + methf_c:A_muciniphila

1814. DC6PH:A_muciniphila
   h2o_c:A_muciniphila + chtbs6p_c:A_muciniphila -> acgam_c:A_muciniphila + acgam6p_c:A_muciniphila

1815. ACGAMPM:A_muciniphila
   acgam6p_c:A_muciniphila <-> acgam1p_c:A_muciniphila

1816. UAGDP:A_muciniphila
   h_c:A_muciniphila + acgam1p_c:A_muciniphila + utp_c:A_muciniphila -> ppi_c:A_muciniphila + uacgam_c:A_muciniphila

1817. UACGAMDH:A_muciniphila
   nad_c:A_muciniphila + uacgam_c:A_muciniphila <-> h_c:A_muciniphila + nadh_c:A_muciniphila + uacgamo_c:A_muciniphila

1818. FUCt:A_muciniphila
   h_e:A_muciniphila + fuc__L_e:A_muciniphila <-> h_c:A_muciniphila + fuc__L_c:A_muciniphila

1819. FCI:A_muciniphila
   fuc__L_c:A_muciniphila <-> fcl__L_c:A_muciniphila

1820. FCLK:A_muciniphila
   atp_c:A_muciniphila + fcl__L_c:A_muciniphila -> adp_c:A_muciniphila + h_c:A_muciniphila + fc1p_c:A_muciniphila

1821. GALURt2r:A_muciniphila
   h_e:A_muciniphila + galur_e:A_muciniphila <-> h_c:A_muciniphila + galur_c:A_muciniphila

1822. GALURt2rpp:A_muciniphila
   h_p:A_muciniphila + galur_p:A_muciniphila <-> h_c:A_muciniphila + galur_c:A_muciniphila

1823. GLCURt2r:A_muciniphila
   h_e:A_muciniphila + glcur_e:A_muciniphila <-> h_c:A_muciniphila + glcur_c:A_muciniphila

1824. GLCURt2rpp:A_muciniphila
   h_p:A_muciniphila + glcur_p:A_muciniphila <-> h_c:A_muciniphila + glcur_c:A_muciniphila

1825. GLGC:A_muciniphila
   atp_c:A_muciniphila + h_c:A_muciniphila + g1p_c:A_muciniphila -> ppi_c:A_muciniphila + adpglc_c:A_muciniphila

1826. GLCS1:A_muciniphila
   adpglc_c:A_muciniphila -> adp_c:A_muciniphila + h_c:A_muciniphila + glycogen_c:A_muciniphila

1827. GLYCLTDx:A_muciniphila
   h_c:A_muciniphila + nadh_c:A_muciniphila + glx_c:A_muciniphila -> nad_c:A_muciniphila + glyclt_c:A_muciniphila

1828. LDH_D:A_muciniphila
   nad_c:A_muciniphila + lac__D_c:A_muciniphila <-> h_c:A_muciniphila + nadh_c:A_muciniphila + pyr_c:A_muciniphila

1829. GLYt2r:A_muciniphila
   h_e:A_muciniphila + gly_e:A_muciniphila <-> h_c:A_muciniphila + gly_c:A_muciniphila

1830. GHMT2r:A_muciniphila
   ser__L_c:A_muciniphila + thf_c:A_muciniphila <-> h2o_c:A_muciniphila + gly_c:A_muciniphila + mlthf_c:A_muciniphila

1831. DDPA:A_muciniphila
   h2o_c:A_muciniphila + pep_c:A_muciniphila + e4p_c:A_muciniphila -> pi_c:A_muciniphila + 2dda7p_c:A_muciniphila

1832. DHQS:A_muciniphila
   2dda7p_c:A_muciniphila -> pi_c:A_muciniphila + 3dhq_c:A_muciniphila

1833. DHQTi:A_muciniphila
   3dhq_c:A_muciniphila -> h2o_c:A_muciniphila + 3dhsk_c:A_muciniphila

1834. DNMPPA:A_muciniphila
   h2o_c:A_muciniphila + dhpmp_c:A_muciniphila -> pi_c:A_muciniphila + dhnpt_c:A_muciniphila

1835. OCBT_1:A_muciniphila
   orn__L_c:A_muciniphila + cbp_c:A_muciniphila <-> pi_c:A_muciniphila + h_c:A_muciniphila + citr__L_c:A_muciniphila

1836. GMHEPAT:A_muciniphila
   atp_c:A_muciniphila + h_c:A_muciniphila + gmhep1p_c:A_muciniphila -> ppi_c:A_muciniphila + adphep_DD_c:A_muciniphila

1837. AGMHE:A_muciniphila
   adphep_DD_c:A_muciniphila -> adphep_LD_c:A_muciniphila

1838. HEPT2:A_muciniphila
   adphep_LD_c:A_muciniphila + hlipa_c:A_muciniphila -> adp_c:A_muciniphila + h_c:A_muciniphila + hhlipa_c:A_muciniphila

1839. GTPHs:A_muciniphila
   h2o_c:A_muciniphila + h_c:A_muciniphila + gtp_c:A_muciniphila -> nh4_c:A_muciniphila + xtp_c:A_muciniphila

1840. NH3c:A_muciniphila
   h_c:A_muciniphila + nh3_c:A_muciniphila <-> nh4_c:A_muciniphila

1841. NH4t:A_muciniphila
   nh4_e:A_muciniphila <-> nh4_c:A_muciniphila

1842. NH4tpp:A_muciniphila
   nh4_p:A_muciniphila <-> nh4_c:A_muciniphila

1843. PABB:A_muciniphila
   nh4_c:A_muciniphila + chor_c:A_muciniphila -> h2o_c:A_muciniphila + 4adcho_c:A_muciniphila

1844. DNTPPA:A_muciniphila
   h2o_c:A_muciniphila + ahdt_c:A_muciniphila -> h_c:A_muciniphila + ppi_c:A_muciniphila + dhpmp_c:A_muciniphila

1845. HPYRRx:A_muciniphila
   h_c:A_muciniphila + nadh_c:A_muciniphila + hpyr_c:A_muciniphila -> nad_c:A_muciniphila + glyc__R_c:A_muciniphila

1846. TRSARr:A_muciniphila
   h_c:A_muciniphila + nadh_c:A_muciniphila + 2h3oppan_c:A_muciniphila <-> nad_c:A_muciniphila + glyc__R_c:A_muciniphila

1847. LDH_L:A_muciniphila
   nad_c:A_muciniphila + lac__L_c:A_muciniphila <-> h_c:A_muciniphila + nadh_c:A_muciniphila + pyr_c:A_muciniphila

1848. IGPDH_1:A_muciniphila
   h_c:A_muciniphila + eig3p_c:A_muciniphila -> h2o_c:A_muciniphila + imacp_c:A_muciniphila

1849. DUTPDP:A_muciniphila
   h2o_c:A_muciniphila + dutp_c:A_muciniphila -> h_c:A_muciniphila + ppi_c:A_muciniphila + dump_c:A_muciniphila

1850. IGPS:A_muciniphila
   h_c:A_muciniphila + 2cpr5p_c:A_muciniphila -> h2o_c:A_muciniphila + co2_c:A_muciniphila + 3ig3p_c:A_muciniphila

1851. TRPS1:A_muciniphila
   ser__L_c:A_muciniphila + 3ig3p_c:A_muciniphila -> h2o_c:A_muciniphila + g3p_c:A_muciniphila + trp__L_c:A_muciniphila

1852. PLPS:A_muciniphila
   gln__L_c:A_muciniphila + r5p_c:A_muciniphila + g3p_c:A_muciniphila -> glu__L_c:A_muciniphila + pi_c:A_muciniphila + 3 h2o_c:A_muciniphila + h_c:A_muciniphila + pydx5p_c:A_muciniphila

1853. HSTPTr:A_muciniphila
   glu__L_c:A_muciniphila + imacp_c:A_muciniphila -> h_c:A_muciniphila + akg_c:A_muciniphila + hisp_c:A_muciniphila

1854. OHPBAT:A_muciniphila
   glu__L_c:A_muciniphila + ohpb_c:A_muciniphila <-> akg_c:A_muciniphila + phthr_c:A_muciniphila

1855. ORNTA:A_muciniphila
   akg_c:A_muciniphila + orn_c:A_muciniphila -> glu__L_c:A_muciniphila + glu5sa_c:A_muciniphila

1856. PUTA3:A_muciniphila
   h2o_c:A_muciniphila + nad_c:A_muciniphila + glu5sa_c:A_muciniphila -> glu__L_c:A_muciniphila + 2 h_c:A_muciniphila + nadh_c:A_muciniphila

1857. ORNTAC:A_muciniphila
   glu__L_c:A_muciniphila + acorn_c:A_muciniphila <-> acglu_c:A_muciniphila + orn_c:A_muciniphila

1858. ORNTAC_1:A_muciniphila
   glu__L_c:A_muciniphila + acorn_c:A_muciniphila <-> acglu_c:A_muciniphila + orn__L_c:A_muciniphila

1859. PHETA1:A_muciniphila
   akg_c:A_muciniphila + phe__L_c:A_muciniphila <-> glu__L_c:A_muciniphila + phpyr_c:A_muciniphila

1860. SDPTA:A_muciniphila
   akg_c:A_muciniphila + sl26da_c:A_muciniphila <-> glu__L_c:A_muciniphila + sl2a6o_c:A_muciniphila

1861. TRPTA:A_muciniphila
   akg_c:A_muciniphila + trp__L_c:A_muciniphila <-> glu__L_c:A_muciniphila + indpyr_c:A_muciniphila

1862. TYRTA:A_muciniphila
   akg_c:A_muciniphila + tyr__L_c:A_muciniphila <-> glu__L_c:A_muciniphila + 34hpp_c:A_muciniphila

1863. UACGAMOAT:A_muciniphila
   glu__L_c:A_muciniphila + uacgamo_c:A_muciniphila <-> akg_c:A_muciniphila + uacgnn_c:A_muciniphila

1864. OXGDC:A_muciniphila
   h_c:A_muciniphila + akg_c:A_muciniphila -> co2_c:A_muciniphila + sucsal_c:A_muciniphila

1865. SHCHCS:A_muciniphila
   ichor_c:A_muciniphila + sucsal_c:A_muciniphila -> pyr_c:A_muciniphila + 2shchc_c:A_muciniphila

1866. PC:A_muciniphila
   atp_c:A_muciniphila + pyr_c:A_muciniphila + hco3_c:A_muciniphila -> adp_c:A_muciniphila + pi_c:A_muciniphila + h_c:A_muciniphila + oaa_c:A_muciniphila

1867. ILEt2rpp:A_muciniphila
   h_p:A_muciniphila + ile__L_p:A_muciniphila <-> h_c:A_muciniphila + ile__L_c:A_muciniphila

1868. INDOLEt2pp:A_muciniphila
   h_c:A_muciniphila + indole_c:A_muciniphila -> h_p:A_muciniphila + indole_p:A_muciniphila

1869. DALAt2pp:A_muciniphila
   h_p:A_muciniphila + ala__D_p:A_muciniphila -> h_c:A_muciniphila + ala__D_c:A_muciniphila

1870. INSTt2:A_muciniphila
   h_e:A_muciniphila + inost_e:A_muciniphila <-> h_c:A_muciniphila + inost_c:A_muciniphila

1871. IPDPS_syn:A_muciniphila
   h_c:A_muciniphila + nadph_c:A_muciniphila + h2mb4p_c:A_muciniphila -> h2o_c:A_muciniphila + nadp_c:A_muciniphila + ipdp_c:A_muciniphila

1872. ENO:A_muciniphila
   2pg_c:A_muciniphila <-> h2o_c:A_muciniphila + pep_c:A_muciniphila

1873. ETHSO3abcpp:A_muciniphila
   atp_c:A_muciniphila + h2o_c:A_muciniphila + ethso3_p:A_muciniphila -> adp_c:A_muciniphila + pi_c:A_muciniphila + h_c:A_muciniphila + ethso3_c:A_muciniphila

1874. FDMO3:A_muciniphila
   o2_c:A_muciniphila + fmnh2_c:A_muciniphila + ethso3_c:A_muciniphila -> h2o_c:A_muciniphila + h_c:A_muciniphila + so3_c:A_muciniphila + acald_c:A_muciniphila + fmn_c:A_muciniphila

1875. F6PP:A_muciniphila
   h2o_c:A_muciniphila + f6p_c:A_muciniphila -> pi_c:A_muciniphila + fru_c:A_muciniphila

1876. HEX7:A_muciniphila
   atp_c:A_muciniphila + fru_c:A_muciniphila -> adp_c:A_muciniphila + h_c:A_muciniphila + f6p_c:A_muciniphila

1877. G6PI3:A_muciniphila
   g6p_B_c:A_muciniphila <-> f6p_c:A_muciniphila

1878. MAN6PI:A_muciniphila
   man6p_c:A_muciniphila <-> f6p_c:A_muciniphila

1879. PFK:A_muciniphila
   atp_c:A_muciniphila + f6p_c:A_muciniphila -> adp_c:A_muciniphila + h_c:A_muciniphila + fdp_c:A_muciniphila

1880. KAS16:A_muciniphila
   2 h_c:A_muciniphila + nadph_c:A_muciniphila + malACP_c:A_muciniphila + ddcaACP_c:A_muciniphila -> nadp_c:A_muciniphila + co2_c:A_muciniphila + ACP_c:A_muciniphila + 3hmrsACP_c:A_muciniphila

1881. U23GAAT:A_muciniphila
   3hmrsACP_c:A_muciniphila + u3hga_c:A_muciniphila -> h_c:A_muciniphila + ACP_c:A_muciniphila + u23ga_c:A_muciniphila

1882. LCTSt:A_muciniphila
   h_e:A_muciniphila + lcts_e:A_muciniphila <-> h_c:A_muciniphila + lcts_c:A_muciniphila

1883. LEUt2rpp:A_muciniphila
   h_p:A_muciniphila + leu__L_p:A_muciniphila <-> h_c:A_muciniphila + leu__L_c:A_muciniphila

1884. MACPD:A_muciniphila
   h_c:A_muciniphila + malACP_c:A_muciniphila -> co2_c:A_muciniphila + acACP_c:A_muciniphila

1885. MAN1PT:A_muciniphila
   h_c:A_muciniphila + gtp_c:A_muciniphila + man1p_c:A_muciniphila -> ppi_c:A_muciniphila + gdpmann_c:A_muciniphila

1886. GDPMNP:A_muciniphila
   h2o_c:A_muciniphila + gdpmann_c:A_muciniphila -> 2 h_c:A_muciniphila + gmp_c:A_muciniphila + man1p_c:A_muciniphila

1887. MAN1PT2:A_muciniphila
   h_c:A_muciniphila + gdp_c:A_muciniphila + man1p_c:A_muciniphila -> pi_c:A_muciniphila + gdpmann_c:A_muciniphila

1888. OMLT:A_muciniphila
   gdpmann_c:A_muciniphila + udcdpgalrmn_c:A_muciniphila -> h_c:A_muciniphila + gdp_c:A_muciniphila + udcdpgalrmnman_c:A_muciniphila

1889. PYK3:A_muciniphila
   h_c:A_muciniphila + gdp_c:A_muciniphila + pep_c:A_muciniphila -> pyr_c:A_muciniphila + gtp_c:A_muciniphila

1890. ADSS:A_muciniphila
   gtp_c:A_muciniphila + asp__L_c:A_muciniphila + imp_c:A_muciniphila -> pi_c:A_muciniphila + 2 h_c:A_muciniphila + gdp_c:A_muciniphila + dcamp_c:A_muciniphila

1891. RNDR2:A_muciniphila
   gdp_c:A_muciniphila + trdrd_c:A_muciniphila -> h2o_c:A_muciniphila + dgdp_c:A_muciniphila + trdox_c:A_muciniphila

1892. FACOAE140:A_muciniphila
   h2o_c:A_muciniphila + tdcoa_c:A_muciniphila -> h_c:A_muciniphila + coa_c:A_muciniphila + ttdca_c:A_muciniphila

1893. POR5:A_muciniphila
   coa_c:A_muciniphila + pyr_c:A_muciniphila + 2 flxso_c:A_muciniphila -> h_c:A_muciniphila + co2_c:A_muciniphila + accoa_c:A_muciniphila + 2 flxr_c:A_muciniphila

1894. RNTR3c2:A_muciniphila
   2 h_c:A_muciniphila + ctp_c:A_muciniphila + 2 flxr_c:A_muciniphila -> h2o_c:A_muciniphila + 2 flxso_c:A_muciniphila + dctp_c:A_muciniphila

1895. NTPP3:A_muciniphila
   h2o_c:A_muciniphila + dctp_c:A_muciniphila -> h_c:A_muciniphila + ppi_c:A_muciniphila + dcmp_c:A_muciniphila

1896. NTD3:A_muciniphila
   h2o_c:A_muciniphila + dcmp_c:A_muciniphila -> pi_c:A_muciniphila + dcyt_c:A_muciniphila

1897. ADADir:A_muciniphila
   atp_c:A_muciniphila + dcyt_c:A_muciniphila -> adp_c:A_muciniphila + h_c:A_muciniphila + dcmp_c:A_muciniphila

1898. MDH:A_muciniphila
   nad_c:A_muciniphila + mal__L_c:A_muciniphila <-> h_c:A_muciniphila + nadh_c:A_muciniphila + oaa_c:A_muciniphila

1899. MMCD:A_muciniphila
   h_c:A_muciniphila + mmcoa__S_c:A_muciniphila -> co2_c:A_muciniphila + ppcoa_c:A_muciniphila

1900. MTHFR2:A_muciniphila
   2 h_c:A_muciniphila + nadh_c:A_muciniphila + mlthf_c:A_muciniphila -> nad_c:A_muciniphila + 5mthf_c:A_muciniphila

1901. ME1:A_muciniphila
   nad_c:A_muciniphila + mal__L_c:A_muciniphila -> nadh_c:A_muciniphila + pyr_c:A_muciniphila + co2_c:A_muciniphila

1902. NADH5:A_muciniphila
   h_c:A_muciniphila + nadh_c:A_muciniphila + q8_c:A_muciniphila -> nad_c:A_muciniphila + q8h2_c:A_muciniphila

1903. NADDP:A_muciniphila
   h2o_c:A_muciniphila + nad_c:A_muciniphila -> 2 h_c:A_muciniphila + amp_c:A_muciniphila + nmn_c:A_muciniphila

1904. MTHFR3:A_muciniphila
   2 h_c:A_muciniphila + nadph_c:A_muciniphila + mlthf_c:A_muciniphila -> nadp_c:A_muciniphila + 5mthf_c:A_muciniphila

1905. NADHDH:A_muciniphila
   3 h_c:A_muciniphila + nadh_c:A_muciniphila + q_c:A_muciniphila -> nad_c:A_muciniphila + 2 h_e:A_muciniphila + qh2_c:A_muciniphila

1906. ACNAMt2:A_muciniphila
   h_e:A_muciniphila + acnam_e:A_muciniphila -> h_c:A_muciniphila + acnam_c:A_muciniphila

1907. ACNML:A_muciniphila
   acnam_c:A_muciniphila -> pyr_c:A_muciniphila + acmana_c:A_muciniphila

1908. AMANK:A_muciniphila
   atp_c:A_muciniphila + acmana_c:A_muciniphila -> adp_c:A_muciniphila + h_c:A_muciniphila + acmanap_c:A_muciniphila

1909. AMANAPEr:A_muciniphila
   acmanap_c:A_muciniphila <-> acgam6p_c:A_muciniphila

1910. NADPHQR2:A_muciniphila
   h_c:A_muciniphila + nadph_c:A_muciniphila + q8_c:A_muciniphila -> nadp_c:A_muciniphila + q8h2_c:A_muciniphila

1911. NTRIR3pp:A_muciniphila
   2 h_p:A_muciniphila + 3 q8h2_c:A_muciniphila + no2_p:A_muciniphila -> 2 h2o_p:A_muciniphila + nh4_p:A_muciniphila + 3 q8_c:A_muciniphila

1912. AGM3PApp:A_muciniphila
   h2o_p:A_muciniphila + anhgm3p_p:A_muciniphila -> LalaDgluMdap_p:A_muciniphila + anhgm_p:A_muciniphila

1913. ANHGMtex:A_muciniphila
   anhgm_e:A_muciniphila <-> anhgm_p:A_muciniphila

1914. AGM4PApp:A_muciniphila
   h2o_p:A_muciniphila + anhgm4p_p:A_muciniphila -> LalaDgluMdapDala_p:A_muciniphila + anhgm_p:A_muciniphila

1915. CLPNH160pp:A_muciniphila
   h2o_p:A_muciniphila + clpn160_p:A_muciniphila -> h_p:A_muciniphila + pg160_p:A_muciniphila + pa160_p:A_muciniphila

1916. DARBt3ipp:A_muciniphila
   h_p:A_muciniphila + arab__D_c:A_muciniphila -> h_c:A_muciniphila + arab__D_p:A_muciniphila

1917. DARBtex:A_muciniphila
   arab__D_e:A_muciniphila <-> arab__D_p:A_muciniphila

1918. NADPHQR3:A_muciniphila
   h_c:A_muciniphila + nadph_c:A_muciniphila + mqn8_c:A_muciniphila -> nadp_c:A_muciniphila + mql8_c:A_muciniphila

1919. NTRIR4pp:A_muciniphila
   2 h_p:A_muciniphila + 3 mql8_c:A_muciniphila + no2_p:A_muciniphila -> 2 h2o_p:A_muciniphila + nh4_p:A_muciniphila + 3 mqn8_c:A_muciniphila

1920. CLPNH161pp:A_muciniphila
   h2o_p:A_muciniphila + clpn161_p:A_muciniphila -> h_p:A_muciniphila + pa161_p:A_muciniphila + pg161_p:A_muciniphila

1921. DDCAt2pp:A_muciniphila
   h_p:A_muciniphila + ddca_p:A_muciniphila -> h_c:A_muciniphila + ddca_c:A_muciniphila

1922. 2AGPGAT120:A_muciniphila
   atp_c:A_muciniphila + ddca_c:A_muciniphila + 2agpg120_c:A_muciniphila -> amp_c:A_muciniphila + ppi_c:A_muciniphila + pg120_c:A_muciniphila

1923. PG120abcpp:A_muciniphila
   atp_c:A_muciniphila + h2o_c:A_muciniphila + pg120_c:A_muciniphila -> adp_c:A_muciniphila + pi_c:A_muciniphila + h_c:A_muciniphila + pg120_p:A_muciniphila

1924. NADPHQR4:A_muciniphila
   h_c:A_muciniphila + nadph_c:A_muciniphila + 2dmmq8_c:A_muciniphila -> nadp_c:A_muciniphila + 2dmmql8_c:A_muciniphila

1925. TMAOR2e:A_muciniphila
   h_e:A_muciniphila + 2dmmql8_c:A_muciniphila + tmao_e:A_muciniphila -> h2o_e:A_muciniphila + 2dmmq8_c:A_muciniphila + tma_e:A_muciniphila

1926. H2Ot:A_muciniphila
   h2o_e:A_muciniphila <-> h2o_c:A_muciniphila

1927. FACOAE141:A_muciniphila
   h2o_c:A_muciniphila + tdecoa_c:A_muciniphila -> h_c:A_muciniphila + coa_c:A_muciniphila + ttdcea_c:A_muciniphila

1928. POR_syn:A_muciniphila
   coa_c:A_muciniphila + pyr_c:A_muciniphila + 2 fdxo_2_2_c:A_muciniphila -> h_c:A_muciniphila + co2_c:A_muciniphila + accoa_c:A_muciniphila + 2 fdxrd_c:A_muciniphila

1929. SULR_syn:A_muciniphila
   8 h_c:A_muciniphila + so3_c:A_muciniphila + 6 fdxrd_c:A_muciniphila -> 3 h2o_c:A_muciniphila + h2s_c:A_muciniphila + 6 fdxo_2_2_c:A_muciniphila

1930. FACOAE161:A_muciniphila
   h2o_c:A_muciniphila + hdcoa_c:A_muciniphila -> h_c:A_muciniphila + coa_c:A_muciniphila + hdcea_c:A_muciniphila

1931. SUCBZL:A_muciniphila
   atp_c:A_muciniphila + coa_c:A_muciniphila + sucbz_c:A_muciniphila -> amp_c:A_muciniphila + ppi_c:A_muciniphila + sbzcoa_c:A_muciniphila

1932. NPHS:A_muciniphila
   sbzcoa_c:A_muciniphila -> coa_c:A_muciniphila + dhna_c:A_muciniphila

1933. NMNAT:A_muciniphila
   atp_c:A_muciniphila + h_c:A_muciniphila + nmn_c:A_muciniphila -> nad_c:A_muciniphila + ppi_c:A_muciniphila

1934. NADK:A_muciniphila
   atp_c:A_muciniphila + nad_c:A_muciniphila -> adp_c:A_muciniphila + h_c:A_muciniphila + nadp_c:A_muciniphila

1935. NNDPR:A_muciniphila
   2 h_c:A_muciniphila + prpp_c:A_muciniphila + quln_c:A_muciniphila -> ppi_c:A_muciniphila + co2_c:A_muciniphila + nicrnt_c:A_muciniphila

1936. OAADC:A_muciniphila
   h_c:A_muciniphila + oaa_c:A_muciniphila -> pyr_c:A_muciniphila + co2_c:A_muciniphila

1937. PDHa:A_muciniphila
   h_c:A_muciniphila + pyr_c:A_muciniphila + lpam_c:A_muciniphila -> co2_c:A_muciniphila + adhlam_c:A_muciniphila

1938. POX:A_muciniphila
   h2o_c:A_muciniphila + pyr_c:A_muciniphila + q8_c:A_muciniphila -> co2_c:A_muciniphila + ac_c:A_muciniphila + q8h2_c:A_muciniphila

1939. PPDK:A_muciniphila
   atp_c:A_muciniphila + pi_c:A_muciniphila + pyr_c:A_muciniphila -> h_c:A_muciniphila + amp_c:A_muciniphila + ppi_c:A_muciniphila + pep_c:A_muciniphila

1940. OMPDC:A_muciniphila
   h_c:A_muciniphila + orot5p_c:A_muciniphila -> co2_c:A_muciniphila + ump_c:A_muciniphila

1941. NTD2:A_muciniphila
   h2o_c:A_muciniphila + ump_c:A_muciniphila -> pi_c:A_muciniphila + uri_c:A_muciniphila

1942. PIt2r:A_muciniphila
   h_e:A_muciniphila + pi_e:A_muciniphila <-> pi_c:A_muciniphila + h_c:A_muciniphila

1943. P5CR:A_muciniphila
   2 h_c:A_muciniphila + nadph_c:A_muciniphila + 1pyr5c_c:A_muciniphila -> nadp_c:A_muciniphila + pro__L_c:A_muciniphila

1944. PROD2:A_muciniphila
   fad_c:A_muciniphila + pro__L_c:A_muciniphila -> h_c:A_muciniphila + fadh2_c:A_muciniphila + 1pyr5c_c:A_muciniphila

1945. P5CRx:A_muciniphila
   2 h_c:A_muciniphila + nadh_c:A_muciniphila + 1pyr5c_c:A_muciniphila -> nad_c:A_muciniphila + pro__L_c:A_muciniphila

1946. PDHcr:A_muciniphila
   nad_c:A_muciniphila + dhlam_c:A_muciniphila -> h_c:A_muciniphila + nadh_c:A_muciniphila + lpam_c:A_muciniphila

1947. PPCDC:A_muciniphila
   h_c:A_muciniphila + 4ppcys_c:A_muciniphila -> co2_c:A_muciniphila + pan4p_c:A_muciniphila

1948. PTPATi:A_muciniphila
   atp_c:A_muciniphila + h_c:A_muciniphila + pan4p_c:A_muciniphila -> ppi_c:A_muciniphila + dpcoa_c:A_muciniphila

1949. DPCOAK:A_muciniphila
   atp_c:A_muciniphila + dpcoa_c:A_muciniphila -> adp_c:A_muciniphila + h_c:A_muciniphila + coa_c:A_muciniphila

1950. PPNDH:A_muciniphila
   h_c:A_muciniphila + pphn_c:A_muciniphila -> h2o_c:A_muciniphila + co2_c:A_muciniphila + phpyr_c:A_muciniphila

1951. FE2abc:A_muciniphila
   atp_c:A_muciniphila + h2o_c:A_muciniphila + fe2_e:A_muciniphila -> adp_c:A_muciniphila + pi_c:A_muciniphila + h_c:A_muciniphila + fe2_c:A_muciniphila

1952. FCLT:A_muciniphila
   fe2_c:A_muciniphila + ppp9_c:A_muciniphila -> 2 h_c:A_muciniphila + pheme_c:A_muciniphila

1953. PRAMPC_1:A_muciniphila
   h2o_c:A_muciniphila + h_c:A_muciniphila + prbamp_c:A_muciniphila -> prfp_c:A_muciniphila

1954. PRMICI:A_muciniphila
   prfp_c:A_muciniphila <-> prlp_c:A_muciniphila

1955. IG3PS:A_muciniphila
   gln__L_c:A_muciniphila + prlp_c:A_muciniphila -> glu__L_c:A_muciniphila + h_c:A_muciniphila + aicar_c:A_muciniphila + eig3p_c:A_muciniphila

1956. IGPDH:A_muciniphila
   eig3p_c:A_muciniphila -> h2o_c:A_muciniphila + imacp_c:A_muciniphila

1957. FE2abcpp:A_muciniphila
   atp_c:A_muciniphila + h2o_c:A_muciniphila + fe2_p:A_muciniphila -> adp_c:A_muciniphila + pi_c:A_muciniphila + h_c:A_muciniphila + fe2_c:A_muciniphila

1958. FE2t3pp:A_muciniphila
   h_p:A_muciniphila + fe2_c:A_muciniphila -> h_c:A_muciniphila + fe2_p:A_muciniphila

1959. FE2tex:A_muciniphila
   fe2_e:A_muciniphila <-> fe2_p:A_muciniphila

1960. FE2tpp:A_muciniphila
   fe2_p:A_muciniphila -> fe2_c:A_muciniphila

1961. S2FE2SS2:A_muciniphila
   atp_c:A_muciniphila + h2o_c:A_muciniphila + fadh2_c:A_muciniphila + 2 fe2_c:A_muciniphila + sufbcd_2fe2s_c:A_muciniphila + 2 sufsesh_c:A_muciniphila -> adp_c:A_muciniphila + pi_c:A_muciniphila + 7 h_c:A_muciniphila + fad_c:A_muciniphila + 2 sufse_c:A_muciniphila + sufbcd_2fe2s2_c:A_muciniphila

1962. PROt2r:A_muciniphila
   h_e:A_muciniphila + pro__L_e:A_muciniphila <-> h_c:A_muciniphila + pro__L_c:A_muciniphila

1963. PSD120:A_muciniphila
   h_c:A_muciniphila + ps120_c:A_muciniphila -> pe120_c:A_muciniphila + co2_c:A_muciniphila

1964. PE120abcpp:A_muciniphila
   atp_c:A_muciniphila + h2o_c:A_muciniphila + pe120_c:A_muciniphila -> adp_c:A_muciniphila + pi_c:A_muciniphila + h_c:A_muciniphila + pe120_p:A_muciniphila

1965. PSD140:A_muciniphila
   h_c:A_muciniphila + ps140_c:A_muciniphila -> pe140_c:A_muciniphila + co2_c:A_muciniphila

1966. PE140abcpp:A_muciniphila
   atp_c:A_muciniphila + h2o_c:A_muciniphila + pe140_c:A_muciniphila -> adp_c:A_muciniphila + pi_c:A_muciniphila + h_c:A_muciniphila + pe140_p:A_muciniphila